iFF708 (TelmaAfonso/DeYeast): Mitochondrial type II fatty acid synthase
Organism: Saccharomyces cerevisiae S288C
11 reactions and 4 genes.

- NADH_C21H29N7O14P2 + ubiquinone-9_C54H82O4 → ubiquinols_C14H20O4 + NAD(+)_C21H27N7O14P2 in the mitochondrion. Acyl carrier protein, mitochondrial, encoded by ACP1.
- acyl-[acp]_C3H4OSR2 + malonyl-[acp]_C3H3O3SR → 3-oxoacyl-[acp]_C3H2O2SR2 + CO2_CO2 + acyl-carrier protein_HSR in the mitochondrion. 3-oxoacyl-[acyl-carrier-protein] synthase homolog (EC 2.3.1.41), encoded by CEM1.
- acyl-[acp]_C3H4OSR2 + 10 NADPH_C21H30N7O17P3 + 5 malonyl-[acp]_C3H3O3SR → dodecanoyl-[acp]_C12H23OSR + 5 CO2_CO2 + 10 NADP(+)_C21H28N7O17P3 + 5 acyl-carrier protein_HSR in the mitochondrion. Grouped fatty acid synthesis, mitochondrial, encoded by ((ACP1 and CEM1) and MCT1) and OAR1.
- acyl-[acp]_C3H4OSR2 + 8 NADPH_C21H30N7O17P3 + 4 malonyl-[acp]_C3H3O3SR → decanoyl-[acp]_C10H19OSR + 4 CO2_CO2 + 8 NADP(+)_C21H28N7O17P3 + 4 acyl-carrier protein_HSR in the mitochondrion. Grouped fatty acid synthesis, mitochondrial, encoded by ((ACP1 and CEM1) and MCT1) and OAR1.
- acyl-[acp]_C3H4OSR2 + 11 NADPH_C21H30N7O17P3 + 6 malonyl-[acp]_C3H3O3SR → 6 CO2_CO2 + 11 NADP(+)_C21H28N7O17P3 + 6 acyl-carrier protein_HSR + tetradecenoyl-[acp] in the mitochondrion. Grouped fatty acid synthesis, mitochondrial, encoded by ((ACP1 and CEM1) and MCT1) and OAR1.
- acyl-[acp]_C3H4OSR2 + 12 NADPH_C21H30N7O17P3 + 6 malonyl-[acp]_C3H3O3SR → myristoyl-[acp]_C14H27OSR + 6 CO2_CO2 + 12 NADP(+)_C21H28N7O17P3 + 6 acyl-carrier protein_HSR in the mitochondrion. Grouped fatty acid synthesis, mitochondrial, encoded by ((ACP1 and CEM1) and MCT1) and OAR1.
- acyl-[acp]_C3H4OSR2 + 14 NADPH_C21H30N7O17P3 + 8 malonyl-[acp]_C3H3O3SR → 8 CO2_CO2 + 14 NADP(+)_C21H28N7O17P3 + 8 acyl-carrier protein_HSR + alpha-linolenoyl-[acp]_C18H29OSR in the mitochondrion. Grouped fatty acid synthesis, mitochondrial, encoded by ((ACP1 and CEM1) and MCT1) and OAR1.
- acyl-[acp]_C3H4OSR2 + 13 NADPH_C21H30N7O17P3 + 7 malonyl-[acp]_C3H3O3SR → 7 CO2_CO2 + 13 NADP(+)_C21H28N7O17P3 + palmitoyl-[acp]_C16H31OSR + 7 acyl-carrier protein_HSR in the mitochondrion. Grouped fatty acid synthesis, mitochondrial, encoded by ((ACP1 and CEM1) and MCT1) and OAR1.
- acyl-[acp]_C3H4OSR2 + 14 NADPH_C21H30N7O17P3 + 7 malonyl-[acp]_C3H3O3SR → 7 CO2_CO2 + 14 NADP(+)_C21H28N7O17P3 + hexadecanoyl-[acp]_C16H31OSR + 7 acyl-carrier protein_HSR in the mitochondrion. Grouped fatty acid synthesis, mitochondrial, encoded by ((ACP1 and CEM1) and MCT1) and OAR1.
- acyl-[acp]_C3H4OSR2 + 15 NADPH_C21H30N7O17P3 + 8 malonyl-[acp]_C3H3O3SR → oleoyl-[acp]_C18H33OSR + 8 CO2_CO2 + 15 NADP(+)_C21H28N7O17P3 + 8 acyl-carrier protein_HSR in the mitochondrion. Grouped fatty acid synthesis, mitochondrial, encoded by ((ACP1 and CEM1) and MCT1) and OAR1.
- acyl-[acp]_C3H4OSR2 + 16 NADPH_C21H30N7O17P3 + 8 malonyl-[acp]_C3H3O3SR → stearoyl-[acp]_C18H35OSR + 8 CO2_CO2 + 16 NADP(+)_C21H28N7O17P3 + 8 acyl-carrier protein_HSR in the mitochondrion. Grouped fatty acid synthesis, mitochondrial, encoded by ((ACP1 and CEM1) and MCT1) and OAR1.